One subsystem of SRR9274600.asm1 (Gibbons-Lab/2021_microbiome_course_data), a genome-scale metabolic model of an organism or community that the file does not name: 3 reactions and 5 genes.
The model file names no subsystems; reactions are grouped by the subsystem or pathway that their identifiers have in BiGG, VMH, KEGG or MetaCyc, so a group may be only a fragment of its pathway.

1. 2-dehydro-3-deoxy-phosphogluconate aldolase, EC 4.1.3.16, 4.1.3.42
   4 Hydroxy 2 oxoglutarate <-> Glyoxylate + Pyruvate  (cytosol)
   Genes: k141_76_39

2. Glyoxylate oxidase
   Glyoxylate + H2O + Nicotinamide adenine dinucleotide -> 2 H+ + Nicotinamide adenine dinucleotide - reduced + Oxalate  (cytosol)
   Genes: k141_142_50

3. (3R)-3-Hydroxybutanoyl-CoA hydro-lyase, EC 4.2.1.55
   (R)-3-Hydroxybutyryl-CoA <-> Crotonoyl-CoA + H2O  (cytosol)
   Genes: k141_106_58 or k141_155_14 or k141_180_38

Subsystem: Glyoxylate and dicarboxylate metabolism